One subsystem of NL_bin_34_pep (JianfengLiu1/Biohydrogen_GEMs_iMeta), a genome-scale metabolic model of an organism or community that the file does not name: 3 reactions and 2 genes.
The model file names no subsystems; reactions are grouped by the subsystem or pathway that their identifiers have in BiGG, VMH, KEGG or MetaCyc, so a group may be only a fragment of its pathway.

reaction | equation | compartment | EC | gene rule | PMID
Nicotinate-mononucleotide adenylyltransferase | ATP + Deamino-NAD+ + L-Glutamine + H2O → AMP + L-Glutamate + H+ + NAD+ + Diphosphate | cytosol | 6.3.5.1 | NL_bin_34_GM001491 | -
Purine nucleoside phosphorylase | Phosphate + N Ribosylnicotinamide ⇌ H+ + Nicotinamide + Alpha-D-Ribose 1-phosphate | cytosol | 2.4.2.1 | NL_bin_34_GM000942 | -
Nucleotide phosphatase | H+ + Nicotinate + Alpha-D-Ribose 1-phosphate → Nicotinate D-ribonucleoside + Phosphate | cytosol | 2.4.2.1 | NL_bin_34_GM000942 | -

Genes: NL_bin_34_GM001491, NL_bin_34_GM000942

Subsystem: NAD Metabolism